Histidine metabolism in Saccharomyces cerevisiae S288C
Subsystem of Results_151015_negative_control_0.25_iMM904_NADcorrected_1127_FTHFLm (tlawrence3/Tasmanian-Devil), a genome-scale metabolic model of Saccharomyces cerevisiae S288C. It holds 10 reactions and 12 genes.
The model file names no subsystems; reactions are grouped by the subsystem or pathway that their identifiers have in BiGG, VMH, KEGG or MetaCyc, so a group may be only a fragment of its pathway.

- Allantoate + H2O <=> Ureidoglycolate + Urea in the cytosol. Allantoate amidinohydrolase  reversible (EC 3.5.3.4), encoded by DAL2.
- L_Glutamine + 5 5 phospho 1 deoxyribulos 1 ylamino methylideneamino 1 5 phosphoribosyl imidazole 4 carboxamide => 5 Amino 1 5 Phospho D ribosyl imidazole 4 carboxamide + D erythro 1 Imidazol 4 yl glycerol 3 phosphate + L_Glutamate + H in the cytosol. Imidazole-glycerol-3-phosphate synthase (EC 2.4.2.-, 4.1.3.-, 4.3.2.), encoded by HIS7.
- D erythro 1 Imidazol 4 yl glycerol 3 phosphate => H2O + 3 Imidazol 4 yl 2 oxopropyl phosphate in the cytosol. Imidazoleglycerol-phosphate dehydratase (EC 4.2.1.19), encoded by HIS3.
- L_Glutamate + 3 Imidazol 4 yl 2 oxopropyl phosphate => 2_Oxoglutarate + L Histidinol phosphate in the cytosol. Histidinol-phosphate transaminase (EC 2.6.1.9), encoded by HIS5.
- H2O + L Histidinol phosphate => L_Histidinol + Phosphate in the cytosol. Histidinol-phosphatase (EC 3.1.3.15), encoded by HIS2.
- H2O + L_Histidinol + 2 NAD+ => 3 H + L_Histidine + 2 Nicotinamide adenine dinucleotide reduced in the cytosol. Histidinol dehydrogenase (EC 1.1.1.23), encoded by HIS4.
- ATP + alpha D Ribose 5 phosphate <=> AMP + H + 5 Phospho alpha D ribose 1 diphosphate in the cytosol. Phosphoribosylpyrophosphate synthetase (EC 2.7.6.1), encoded by PRS2 or PRS5 or PRS4 or PRS3 or PRS1.
- ATP + 5 Phospho alpha D ribose 1 diphosphate => Diphosphate + 1 5 Phosphoribosyl ATP in the cytosol. ATP phosphoribosyltransferase (EC 2.4.2.17), encoded by HIS1.
- H2O + 1 5 Phosphoribosyl ATP => H + Diphosphate + 1 5 Phosphoribosyl AMP in the cytosol. Phosphoribosyl-ATP pyrophosphatase (EC 3.6.1.31), encoded by HIS4.
- H2O + 1 5 Phosphoribosyl AMP => 1 5 Phosphoribosyl 5 5 phosphoribosylamino methylideneaminoimidazole 4 carboxamide in the cytosol. Phosphoribosyl-AMP cyclohydrolase (EC 3.5.4.19), encoded by HIS4.